Pathway: Peroxisome - Zymomonas mobilis subsp. mobilis ATCC 29191
KEGG pathway zmb04146
Organism: Zymomonas mobilis subsp. mobilis ATCC 29191 (Prokaryotes > Bacteria > Alphaproteobacteria > Zymomonas)
The steps and any description are KEGG's general ones. This genome's genes are matched to them by orthology.
Class: Cellular Processes > Transport and catabolism

Peroxisomes are essential organelles that play a key role in redox signalling and lipid homeostasis. They contribute to many crucial metabolic processes such as fatty acid oxidation, biosynthesis of ether lipids and free radical detoxification. The biogenesis of peroxisomes starts with the early peroxins PEX3, PEX16 and PEX19 and proceeds via several steps. The import of membrane proteins into peroxisomes needs PEX19 for recognition, targeting and insertion via docking at PEX3. Matrix proteins in the cytosol are recognized by peroxisomal targeting signals (PTS) and transported to the docking complex at the peroxisomal membrane. Peroxisomes' deficiencies lead to severe and often fatal inherited peroxisomal disorders (PD). PDs are usually classified in two groups. The first group is disorders of peroxisome biogenesis which include Zellweger syndrome, and the second group is single peroxisomal enzyme deficiencies.

[Genes]
  ZZ6_0721: isocitrate dehydrogenase, NADP-dependent [K00031; EC 1.1.1.42]
  ZZ6_0382: Catalase [K03781; EC 1.11.1.6]
  ZZ6_0258: Superoxide dismutase [K04564; EC 1.15.1.1]
